Streptomycin biosynthesis - Limnohabitans sp. TEGF004
KEGG pathway limt00521
Organism: Limnohabitans sp. TEGF004 (Prokaryotes > Bacteria > Betaproteobacteria > Limnohabitans)
The steps and any description are KEGG's general ones. This genome's genes are matched to them by orthology.
Only part of this genome's gene assignments is listed here.
Class: Metabolism > Biosynthesis of other secondary metabolites

dTDP-L-Rha biosynthesis, Glc-1P => dTDP-L-Rha (module M00793, complete in this genome)
Step 1: D-Glucose 1-phosphate => dTDP-glucose. Reaction R02328.
Step 2: dTDP-glucose => dTDP-4-oxo-6-deoxy-D-glucose. dTDP-glucose <=> dTDP-4-oxo-6-deoxy-D-glucose + H2O (R06513, EC 4.2.1.46). Catalysed by dTDP-glucose 4,6-dehydratase: rmlB (LTEGF4_02640).
Step 3: dTDP-4-oxo-6-deoxy-D-glucose <=> dTDP-4-dehydro-beta-L-rhamnose (R06514, EC 5.1.3.13). Catalysed by dTDP-4-dehydrorhamnose 3,5-epimerase: rfbC (LTEGF4_02670).
Step 4: dTDP-4-dehydro-beta-L-rhamnose => dTDP-L-rhamnose. dTDP-L-rhamnose + NADP+ <=> dTDP-4-dehydro-beta-L-rhamnose + NADPH + H+ (R02777, EC 1.1.1.133). Catalysed by dTDP-4-dehydrorhamnose reductase: rfbD (LTEGF4_02650).

Further reactions
- D-Glucose 1-phosphate <=> D-Glucose 6-phosphate (R08639, EC 5.4.2.2). Catalysed by phosphomannomutase / phosphoglucomutase: pgm (LTEGF4_06420).
- 1D-myo-Inositol 3-phosphate => myo-Inositol. 1D-myo-Inositol 3-phosphate + H2O <=> myo-Inositol + Orthophosphate (R01187, EC 3.1.3.25). Catalysed by myo-inositol-1(or 4)-monophosphatase: suhB (LTEGF4_06990).
- D-Glucose => D-Glucose 6-phosphate. ATP + D-Glucose <=> ADP + D-Glucose 6-phosphate (R00299, EC 2.7.1.2). Catalysed by glucokinase: LTEGF4_11650.

Modules complete in this genome
- dTDP-L-Rha biosynthesis, Glc-1P => dTDP-L-Rha (M00793)
